Inositol phosphate metabolism in Bifidobacterium animalis lactis AD011
Subsystem of AGORA2 Bifidobacterium animalis lactis AD011, a genome-scale metabolic model of Bifidobacterium animalis lactis AD011, version 2.01. It holds 4 reactions and 2 genes.

reaction | equation | compartment | EC | gene rule | PMID
Myo-inositol-1-phosphate isomerase | 1D-myo-inositol 1-phosphate(2-) <-> D-Glucose 6-phosphate | cytosol | 5.5.1.4 | 442563.3.peg.220 | -
Myo-Inositol 1-Phosphatase | H2O + 1D-myo-inositol 1-phosphate(2-) -> myo-inositol + phosphate | cytosol | 3.1.3.25 | 442563.3.peg.1224 | -
Myo-Inositol 3-Phosphatase | H2O + 1D-myo-inositol 3-phosphate(2-) -> myo-inositol + phosphate | cytosol | 3.1.3.25 | 442563.3.peg.1224 | -
Myo-Inositol 4-Phosphatase | H2O + 1D-myo-inositol 4-phosphate(2-) -> myo-inositol + phosphate | cytosol | 3.1.3.25 | 442563.3.peg.1224 | -